# Cyanoamino acid metabolism - Burkholderia thailandensis 2002721723
KEGG pathway btq00460
Organism: Burkholderia thailandensis 2002721723 (Prokaryotes > Bacteria > Betaproteobacteria > Burkholderia)
Derived from the reference map by orthology, which does not show that the pathway is active here.
Class: Metabolism > Metabolism of other amino acids

## Reactions
  L-Asparagine => L-Aspartate. L-Asparagine + H2O <=> L-Aspartate + Ammonia (R00485, EC 3.5.1.1). Catalysed by L-asparaginase: ansA (BTQ_1749); L-asparaginase / beta-aspartyl-peptidase: iaaA (BTQ_4399).
  3-Cyano-L-alanine => gamma-Glutamyl-beta-cyanoalanine. 3-Cyano-L-alanine + L-Glutamate <=> gamma-Glutamyl-beta-cyanoalanine + H2O (R03970, EC 2.3.2.2). Catalysed by gamma-glutamyltranspeptidase / glutathione hydrolase: BTQ_624, ggt (BTQ_4419), BTQ_411.
  3-Aminopropiononitrile => gamma-Glutamyl-beta-aminopropiononitrile. 3-Aminopropiononitrile + L-Glutamate <=> gamma-Glutamyl-beta-aminopropiononitrile + H2O (R03971, EC 2.3.2.2). Catalysed by gamma-glutamyltranspeptidase / glutathione hydrolase: BTQ_624, ggt, BTQ_411.
  Dhurrin => (S)-4-Hydroxymandelonitrile. Dhurrin + H2O <=> (S)-4-Hydroxymandelonitrile + beta-D-Glucose (R10035, EC 3.2.1.21). Catalysed by beta-glucosidase: BTQ_4012.
  Glycine <=> L-Serine. 5,10-Methylenetetrahydrofolate + Glycine + H2O <=> Tetrahydrofolate + L-Serine (R00945, EC 2.1.2.1). Catalysed by glycine hydroxymethyltransferase: BTQ_2555, glyA2 (BTQ_5152).
  Prunasin => Mandelonitrile. Prunasin + H2O <=> Mandelonitrile + D-Glucose (R02558, EC 3.2.1.21). Catalysed by beta-glucosidase: BTQ_4012.
  Amygdalin => Prunasin. Prunasin + D-Glucose <=> Amygdalin + H2O (R02985, EC 3.2.1.21). Catalysed by beta-glucosidase: BTQ_4012.
  Lotaustralin => (2R)-2-Hydroxy-2-methylbutanenitrile. Lotaustralin + H2O <=> (2R)-2-Hydroxy-2-methylbutanenitrile + beta-D-Glucose (R10039, EC 3.2.1.21). Catalysed by beta-glucosidase: BTQ_4012.
  Linamarin => Acetone cyanohydrin. Linamarin + H2O <=> Acetone cyanohydrin + beta-D-Glucose (R10040, EC 3.2.1.21). Catalysed by beta-glucosidase: BTQ_4012.
